Cardiolipin Biosynthesis CL(19:1(9Z)/15:0/19:1(9Z)/15:0) (SMP0675780)

Organism: Vibrio fischeri
Category: Metabolite Pathway / Metabolic
Propagated by homology from SMP0631112

Summary:
Phospholipids are membrane components in E. coli. The major phospholipids of E. coli are phosphatidylethanolamine, phosphatidylglycerol, and cardiolipin. All phospholipids contain sn-glycerol-3-phosphate esterified with fatty acids at the sn-1 and sn-2 positions. The reaction starts from a glycerone phosphate (dihydroxyacetone phosphate) produced in glycolysis. The glycerone phosphate is transformed into an sn-glycerol 3-phosphate (glycerol 3 phosphate) by NADPH-driven glycerol-3-phosphate dehydrogenase. sn-Glycerol 3-phosphate is transformed to a 1-acyl-sn-glycerol 3-phosphate (lysophosphatidic acid). This can be achieved by an sn-glycerol-3-phosphate acyltransferase that interacts either with a long-chain acyl-CoA or with an acyl-[acp]. The 1-acyl-sn-glycerol 3-phosphate is transformed into a 1,2-diacyl-sn-glycerol 3-phosphate (phosphatidic acid) through a 1-acylglycerol-3-phosphate O-acyltransferase. This compound is then converted into a CPD-diacylglycerol through a CTP phosphatidate cytididyltransferase. CPD-diacylglycerol can be transformed either into an L-1-phosphatidylserine or an L-1-phosphatidylglycerol-phosphate through a phosphatidylserine synthase or a phosphatidylglycerophosphate synthase, respectively. The L-1-phosphatidylserine transforms into L-1-phosphatidylethanolamine through a phosphatidylserine decarboxylase. On the other hand, L-1-phosphatidylglycerol-phosphate gets transformed into an L-1-phosphatidyl-glycerol through a phosphatidylglycerophosphatase. These 2 products combine to produce a cardiolipin and an ethanolamine. The L-1 phosphatidyl-glycerol can also interact with cardiolipin synthase resulting in a glycerol and a cardiolipin.